1009464.3 (emmamglass/PATHGENN): Limonene and pinene degradation
Organism: Gardnerella vaginalis HMP9231
4 reactions and 1 gene.
The model file names no subsystems; reactions are grouped by the subsystem or pathway that their identifiers have in BiGG, VMH, KEGG or MetaCyc, so a group may be only a fragment of its pathway.
The model names genes by KEGG entries, such as lmoi:VV02_08280. These are probably homologs, not this organism's own genes.

1. 4-isopropenyl-7-methyloxepan-2-one lactonohydrolase (rxn14136_c), EC 3.1.1.83
   (4S,7R)-4-Isopropenyl-7-methyl-2-oxo-oxepanone + H2O → (3S)-6-Hydroxy-3-isopropenyl-heptanoate + H+  (cytosol)
   Genes: lmoi:VV02_08280

2. Monoterpene Epsilon-Lactone Hydrolase (rxn04259_c), EC 3.1.1.83
   (3S,6S)-6-Isopropenyl-3-methyl-2-oxo-oxepanone → (5S)-6-Hydroxy-5-isopropenyl-2-methylhexanoate  (cytosol)
   Genes: lmoi:VV02_08280

3. Monoterpene Epsilon-Lactone Hydrolase (rxn04256_c), EC 3.1.1.83
   (4R,7R)-4-Isopropenyl-7-methyl-2-oxo-oxepanone → (3R)-6-Hydroxy-3-isopropenyl-heptanoate  (cytosol)
   Genes: lmoi:VV02_08280

4. Isopropenylmethyloxepan-2-One Lactonohydrolase (rxn04257_c), EC 3.1.1.83
   (3S,6R)-6-Isopropenyl-3-methyl-2-oxo-oxepanone → (5R)-6-Hydroxy-5-isopropenyl-2-methylhexanoate  (cytosol)
   Genes: lmoi:VV02_08280